One subsystem of 2702.105 (emmamglass/bacterialvaginosis_interactions), a genome-scale metabolic model of Gardnerella vaginalis: 13 reactions and 18 genes.
The model file names no subsystems; reactions are grouped by the subsystem or pathway that their identifiers have in BiGG, VMH, KEGG or MetaCyc, so a group may be only a fragment of its pathway.
The model names genes by KEGG entries, such as gvg:HMPREF0421_20239. These are probably homologs, not this organism's own genes.

1. 1,4-alpha-D-Glucan:orthophosphate alpha-D-glucosyltransferase, EC 2.4.1.1
   Glucose-1-phosphate + Amylose <=> Phosphate + Starch  (cytosol)
   Genes: gvg:HMPREF0421_20239 or gvg:HMPREF0421_20150 or gvg:HMPREF0421_20237 or thf:MA03_05655 or gvg:HMPREF0421_21288 or gvg:HMPREF0421_21227

2. R06088, EC 3.2.1.20, 3.2.1.26, 3.2.1.48
   H2O + Sucrose <=> FRUCTOSE + ALPHA-D-GLUCOSE  (cytosol)
   Genes: bfr:BF1397 or ane:AN27039_2097 or aft:BBF96_01660

3. maltose glucohydrolase, EC 3.2.1.20
   Maltose + H2O <=> 2 ALPHA-D-GLUCOSE  (cytosol)
   Genes: bfr:BF1397 or ane:AN27039_2097 or aft:BBF96_01660

4. Maltose:phosphate 1-beta-D-glucosyltransferase, EC 2.4.1.8
   beta-D-Glucose 1-phosphate + ALPHA-D-GLUCOSE => Phosphate + Maltose  (cytosol)
   Genes: cale:FDN13_04460

5. Maltose alpha-D-glucosylmutase, EC 5.4.99.16
   Maltose <=> TRHL  (cytosol)
   Genes: gvg:HMPREF0421_20243

6. Isomaltose 6-alpha-D-glucanohydrolase, EC 3.2.1.10
   Brachiose + H2O <=> beta-D-Glucose + ALPHA-D-GLUCOSE  (cytosol)
   Genes: gvg:HMPREF0421_20204

7. Cellobiose Glucohydrolase, EC 3.2.1.21
   CELB + H2O <=> 2 beta-D-Glucose  (cytosol)
   Genes: now:GBF35_11770 or noa:BKM31_32915

8. 1,4-beta-D-Glucan glucohydrolase, EC 3.2.1.74
   Celloheptaose + H2O <=> Cellohexaose + beta-D-Glucose  (cytosol)

9. 1,4-beta-D-Glucan glucohydrolase, EC 3.2.1.74
   H2O + Cellopentaose <=> beta-D-Glucose + Cellotetraose  (cytosol)

10. 1,4-beta-D-Glucan glucohydrolase, EC 3.2.1.74
   H2O + Cellohexaose <=> Cellopentaose + ALPHA-D-GLUCOSE  (cytosol)

11. Hexokinase, EC 2.7.1.1, 2.7.1.4
   ATP + FRUCTOSE <=> ADP + H+ + 6-O-phosphonato-beta-D-fructofuranose  (cytosol)
   Genes: gvh:HMPREF9231_0350

12. beta-D-Glucose 1-phosphate 1,6-phosphomutase, EC 5.4.2.6
   beta-D-Glucose 1-phosphate <=> beta-D-Glucose 6-phosphate  (cytosol)
   Genes: gvg:HMPREF0421_21248 or aarg:Aargi30884_05980 or mbu:Mbur_1556

13. D-Glucoside glucohydrolase, EC 3.2.1.21
   D-Glucoside + H2O <=> ROH + D-Glucose  (cytosol)
   Genes: now:GBF35_11770 or noa:BKM31_32915

Subsystem: Starch and sucrose metabolism